BiGGr 562_48251: Transport, Outer Membrane Porin (part 1 of 2)
Organism: Escherichia coli (genome 562.48251)
275 reactions and 7 genes.
The model file names no subsystems; reactions are grouped by the subsystem or pathway that their identifiers have in BiGG, VMH, KEGG or MetaCyc, so a group may be only a fragment of its pathway.

- meso-2,6-diaminopimelic acid dizwitterion [extracellular space] ⇌ meso-2,6-diaminopimelic acid dizwitterion [periplasm]. meso-2,6-Diaminoheptanedioate transport via diffusion (extracellular to periplasm), encoded by HDIPCFJB_03785 or HDIPCFJB_03022 or HDIPCFJB_02505 or HDIPCFJB_01611.
- trans-3-coumarate [extracellular space] ⇌ trans-3-coumarate [periplasm]. 3-hydroxycinnamic acid transport via diffusion (extracellular to periplasm), encoded by HDIPCFJB_03785 or HDIPCFJB_03022 or HDIPCFJB_02505 or HDIPCFJB_01611.
- 3-(3-hydroxyphenyl)propanoate [extracellular space] ⇌ 3-(3-hydroxyphenyl)propanoate [periplasm]. 3-(3-hydroxyphenyl)propionate transport via diffusion (extracellular to periplasm), encoded by HDIPCFJB_03022 or HDIPCFJB_02505 or HDIPCFJB_01611 or HDIPCFJB_03785.
- acetate [extracellular space] ⇌ acetate [periplasm]. Acetate transport via diffusion (extracellular to periplasm), encoded by HDIPCFJB_03785 or HDIPCFJB_03022 or HDIPCFJB_02505 or HDIPCFJB_01611.
- acetaldehyde [extracellular space] ⇌ acetaldehyde [periplasm]. acetaldehyde transport via diffusion (extracellular to periplasm), encoded by HDIPCFJB_03785 or HDIPCFJB_03022 or HDIPCFJB_02505 or HDIPCFJB_01611.
- N-acetyl-D-mannosamine [extracellular space] ⇌ N-acetyl-D-mannosamine [periplasm]. N-acetyl-D-mannosamine transport via diffusion (extracellular to periplasm), encoded by HDIPCFJB_01611 or HDIPCFJB_03785 or HDIPCFJB_03022 or HDIPCFJB_02505.
- N-Acetylmuramate [extracellular space] → N-Acetylmuramate [periplasm]. N-acetylmuramate transport via diffusion (extracellular to periplasm), encoded by HDIPCFJB_03785 or HDIPCFJB_03022 or HDIPCFJB_02505 or HDIPCFJB_01611.
- L-glutamate(1-) [extracellular space] ⇌ L-glutamate(1-) [periplasm]. L-glutamate transport via diffusion (extracellular to periplasm), encoded by HDIPCFJB_03785 or HDIPCFJB_03022 or HDIPCFJB_02505 or HDIPCFJB_01611.
- glycine [extracellular space] ⇌ glycine [periplasm]. Glycine transport via diffusion (extracellular to periplasm), encoded by HDIPCFJB_03785 or HDIPCFJB_03022 or HDIPCFJB_02505 or HDIPCFJB_01611.
- D-glyceraldehyde [extracellular space] ⇌ D-glyceraldehyde [periplasm]. Glyceraldehyde transport via diffusion (extracellular to periplasm), encoded by HDIPCFJB_03785 or HDIPCFJB_03022 or HDIPCFJB_02505 or HDIPCFJB_01611.
- glycine betaine [extracellular space] ⇌ glycine betaine [periplasm]. Glycine betaine transport via diffusion (extracellular to periplasm), encoded by HDIPCFJB_03785 or HDIPCFJB_03022 or HDIPCFJB_02505 or HDIPCFJB_01611.
- glycerol [extracellular space] ⇌ glycerol [periplasm]. glycerol transport via diffusion (extracellular to periplasm), encoded by HDIPCFJB_03785 or HDIPCFJB_03022 or HDIPCFJB_02505 or HDIPCFJB_01611.
- sn-glycerol 3-phosphate(2-) [extracellular space] ⇌ sn-glycerol 3-phosphate(2-) [periplasm]. Glycerol-3-phosphate transport via diffusion (extracellular to periplasm), encoded by HDIPCFJB_03785 or HDIPCFJB_03022 or HDIPCFJB_02505 or HDIPCFJB_01611.
- glycolate [extracellular space] ⇌ glycolate [periplasm]. glycolate transport via diffusion (extracellular to periplasm), encoded by HDIPCFJB_03785 or HDIPCFJB_03022 or HDIPCFJB_02505 or HDIPCFJB_01611.
- GTP(4-) [extracellular space] ⇌ GTP(4-) [periplasm]. GTP transport via diffusion (extracellular to periplasm), encoded by HDIPCFJB_02505 or HDIPCFJB_01611 or HDIPCFJB_03785 or HDIPCFJB_03022.
- hydron [extracellular space] ⇌ hydron [periplasm]. proton transport via diffusion (extracellular to periplasm), encoded by HDIPCFJB_03785 or HDIPCFJB_03022 or HDIPCFJB_02505 or HDIPCFJB_01611.
- dihydrogen [extracellular space] ⇌ dihydrogen [periplasm]. hydrogen transport via diffusion (extracellular to periplasm), encoded by HDIPCFJB_03785 or HDIPCFJB_03022 or HDIPCFJB_02505 or HDIPCFJB_01611.
- H2O [extracellular space] ⇌ H2O [periplasm]. H2O transport via diffusion (extracellular to periplasm), encoded by HDIPCFJB_04670 or HDIPCFJB_02999 or HDIPCFJB_01611 or HDIPCFJB_03785 or HDIPCFJB_02505 or HDIPCFJB_03022.
- cadaverine(2+) [extracellular space] ⇌ cadaverine(2+) [periplasm]. 1,5-Diaminopentane transport via diffusion (extracellular to periplasm), encoded by HDIPCFJB_03785 or HDIPCFJB_03022 or HDIPCFJB_02505 or HDIPCFJB_01611.
- (S)-propane-1,2-diol [extracellular space] ⇌ (S)-propane-1,2-diol [periplasm]. (S)-Propane-1,2-diol transport via diffusion (extracellular to periplasm), encoded by HDIPCFJB_03785 or HDIPCFJB_03022 or HDIPCFJB_02505 or HDIPCFJB_01611.
- 2-dehydro-3-deoxy-D-gluconate [extracellular space] ⇌ 2-dehydro-3-deoxy-D-gluconate [periplasm]. 2-dehydro-3-deoxy-D-gluconate transport via diffusion (extracellular to periplasm), encoded by HDIPCFJB_03785 or HDIPCFJB_03022 or HDIPCFJB_02505 or HDIPCFJB_01611.
- aldehydo-D-galacturonate [extracellular space] ⇌ aldehydo-D-galacturonate [periplasm]. D-galacturonate transport via diffusion (extracellular to periplasm), encoded by HDIPCFJB_03785 or HDIPCFJB_03022 or HDIPCFJB_02505 or HDIPCFJB_01611.
- alpha-D-galactose [extracellular space] ⇌ alpha-D-galactose [periplasm]. D-galactose transport via diffusion (extracellular to periplasm), encoded by HDIPCFJB_03785 or HDIPCFJB_03022 or HDIPCFJB_02505 or HDIPCFJB_01611.
- galactarate(2-) [extracellular space] ⇌ galactarate(2-) [periplasm]. D-galactarte transport via diffusion (extracellular to periplasm), encoded by HDIPCFJB_03785 or HDIPCFJB_03022 or HDIPCFJB_02505 or HDIPCFJB_01611.
- D-galactonate [extracellular space] ⇌ D-galactonate [periplasm]. D-galactonate transport via diffusion (extracellular to periplasm), encoded by HDIPCFJB_03785 or HDIPCFJB_03022 or HDIPCFJB_02505 or HDIPCFJB_01611.
- galactitol [extracellular space] ⇌ galactitol [periplasm]. Galactitol transport via diffusion (extracellular to periplasm), encoded by HDIPCFJB_03785 or HDIPCFJB_03022 or HDIPCFJB_02505 or HDIPCFJB_01611.
- 2-ammonio-2-deoxy-D-glucopyranose [extracellular space] ⇌ 2-ammonio-2-deoxy-D-glucopyranose [periplasm]. D-glucosamine transport via diffusion (extracellular to periplasm), encoded by HDIPCFJB_03785 or HDIPCFJB_03022 or HDIPCFJB_02505 or HDIPCFJB_01611.
- 4-(trimethylammonio)butanoate [extracellular space] ⇌ 4-(trimethylammonio)butanoate [periplasm]. gamma-butyrobetaine transport via diffusion (extracellular to periplasm), encoded by HDIPCFJB_03785 or HDIPCFJB_03022 or HDIPCFJB_02505 or HDIPCFJB_01611.
- 3H-indole [extracellular space] ⇌ 3H-indole [periplasm]. Indole transport via diffusion (extracellular to periplasm), encoded by HDIPCFJB_03785 or HDIPCFJB_03022 or HDIPCFJB_02505 or HDIPCFJB_01611.
- (S)-lactate [extracellular space] ⇌ (S)-lactate [periplasm]. L-lactate transport via diffusion (extracellular to periplasm), encoded by HDIPCFJB_03022 or HDIPCFJB_02505 or HDIPCFJB_01611 or HDIPCFJB_03785.
- L-histidine zwitterion [extracellular space] ⇌ L-histidine zwitterion [periplasm]. L-histidine transport via diffusion (extracellular to periplasm), encoded by HDIPCFJB_03785 or HDIPCFJB_03022 or HDIPCFJB_02505 or HDIPCFJB_01611.
- hexanoate [extracellular space] ⇌ hexanoate [periplasm]. Hexanoate transport via diffusion (extracellular to periplasm), encoded by HDIPCFJB_03785 or HDIPCFJB_03022 or HDIPCFJB_02505 or HDIPCFJB_01611.
- hypoxanthine [extracellular space] ⇌ hypoxanthine [periplasm]. Hypoxanthine transport via diffusion (extracellular to periplasm), encoded by HDIPCFJB_01611 or HDIPCFJB_03785 or HDIPCFJB_03022 or HDIPCFJB_02505.
- L-idonate [extracellular space] ⇌ L-idonate [periplasm]. L-idonate transport via diffusion (extracellular to periplasm), encoded by HDIPCFJB_03785 or HDIPCFJB_03022 or HDIPCFJB_02505 or HDIPCFJB_01611.
- L-isoleucine zwitterion [extracellular space] ⇌ L-isoleucine zwitterion [periplasm]. L-isoleucine transport via diffusion (extracellular to periplasm), encoded by HDIPCFJB_03785 or HDIPCFJB_03022 or HDIPCFJB_02505 or HDIPCFJB_01611.
- myo-inositol [extracellular space] ⇌ myo-inositol [periplasm]. inositol transport via diffusion (extracellular to periplasm), encoded by HDIPCFJB_03785 or HDIPCFJB_03022 or HDIPCFJB_02505 or HDIPCFJB_01611.
- potassium(1+) [extracellular space] ⇌ potassium(1+) [periplasm]. potassium transport via diffusion (extracellular to periplasm), encoded by HDIPCFJB_03785 or HDIPCFJB_03022 or HDIPCFJB_02505 or HDIPCFJB_01611.
- D-glucarate(2-) [extracellular space] ⇌ D-glucarate(2-) [periplasm]. D-glucarate transport via diffusion (extracellular to periplasm), encoded by HDIPCFJB_03785 or HDIPCFJB_03022 or HDIPCFJB_02505 or HDIPCFJB_01611.
- D-gluconate [extracellular space] ⇌ D-gluconate [periplasm]. D-gluconate transport via diffusion (extracellular to periplasm), encoded by HDIPCFJB_03785 or HDIPCFJB_03022 or HDIPCFJB_02505 or HDIPCFJB_01611.
- D-glucopyranuronate [extracellular space] ⇌ D-glucopyranuronate [periplasm]. D-glucuronat transport via diffusion (extracellular to periplasm), encoded by HDIPCFJB_03785 or HDIPCFJB_03022 or HDIPCFJB_02505 or HDIPCFJB_01611.
- L-glutamine [extracellular space] ⇌ L-glutamine [periplasm]. L-glutamine transport via diffusion (extracellular to periplasm), encoded by HDIPCFJB_03022 or HDIPCFJB_02505 or HDIPCFJB_01611 or HDIPCFJB_03785.
- dioxygen [extracellular space] ⇌ dioxygen [periplasm]. oxygen transport via diffusion (extracellular to periplasm), encoded by HDIPCFJB_03785 or HDIPCFJB_03022 or HDIPCFJB_02505 or HDIPCFJB_01611.
- octanoate [extracellular space] ⇌ octanoate [periplasm]. Octanoate transport via diffusion (extracellular to periplasm), encoded by HDIPCFJB_03785 or HDIPCFJB_03022 or HDIPCFJB_02505 or HDIPCFJB_01611.
- (R)-lactate [extracellular space] ⇌ (R)-lactate [periplasm]. D-lactate transport via diffusion (extracellular to periplasm), encoded by HDIPCFJB_03785 or HDIPCFJB_03022 or HDIPCFJB_02505 or HDIPCFJB_01611.
- L-ornithinium(1+) [extracellular space] ⇌ L-ornithinium(1+) [periplasm]. ornithine transport via diffusion (extracellular to periplasm), encoded by HDIPCFJB_03785 or HDIPCFJB_03022 or HDIPCFJB_02505 or HDIPCFJB_01611.
- fructosyllysine(1+) [extracellular space] ⇌ fructosyllysine(1+) [periplasm]. fructoselysine transporter via diffusion (extracellular), encoded by HDIPCFJB_03785 or HDIPCFJB_03022 or HDIPCFJB_02505 or HDIPCFJB_01611.
- L-aspartate(1-) [extracellular space] ⇌ L-aspartate(1-) [periplasm]. L-aspartate transport via diffusion (extracellular to periplasm), encoded by HDIPCFJB_03785 or HDIPCFJB_03022 or HDIPCFJB_02505 or HDIPCFJB_01611.
- L-phenylalanine zwitterion [extracellular space] ⇌ L-phenylalanine zwitterion [periplasm]. L-phenylalanine transport via diffusion (extracellular to periplasm), encoded by HDIPCFJB_03785 or HDIPCFJB_03022 or HDIPCFJB_02505 or HDIPCFJB_01611.
- phosphate [extracellular space] ⇌ phosphate [periplasm]. phosphate transport via diffusion (extracellular to periplasm), encoded by HDIPCFJB_03785 or HDIPCFJB_03022 or HDIPCFJB_02505 or HDIPCFJB_01611.
- L-rhamnopyranose [extracellular space] ⇌ L-rhamnopyranose [periplasm]. L-rhamnose transport via diffusion (extracellular to periplasm), encoded by HDIPCFJB_03785 or HDIPCFJB_01611 or HDIPCFJB_03022 or HDIPCFJB_02505.
- lactose [extracellular space] ⇌ lactose [periplasm]. Lactose transport via diffusion (extracellular to periplasm), encoded by HDIPCFJB_03785 or HDIPCFJB_03022 or HDIPCFJB_02505 or HDIPCFJB_01611.
- L-leucine zwitterion [extracellular space] ⇌ L-leucine zwitterion [periplasm]. L-leucine transport via diffusion (extracellular to periplasm), encoded by HDIPCFJB_03785 or HDIPCFJB_03022 or HDIPCFJB_02505 or HDIPCFJB_01611.
- L-lysinium(1+) [extracellular space] ⇌ L-lysinium(1+) [periplasm]. L-lysine transport via diffusion (extracellular to periplasm), encoded by HDIPCFJB_03785 or HDIPCFJB_03022 or HDIPCFJB_02505 or HDIPCFJB_01611.
- L-lyxopyranose [extracellular space] ⇌ L-lyxopyranose [periplasm]. L-Lyxose transport via diffusion (extracellular to periplasm), encoded by HDIPCFJB_03785 or HDIPCFJB_03022 or HDIPCFJB_02505 or HDIPCFJB_01611.
- D-mannopyranose [extracellular space] ⇌ D-mannopyranose [periplasm]. D-mannose transport via diffusion (extracellular to periplasm), encoded by HDIPCFJB_03785 or HDIPCFJB_03022 or HDIPCFJB_02505 or HDIPCFJB_01611.
- alpha-D-mannose 6-phosphate(2-) [extracellular space] ⇌ alpha-D-mannose 6-phosphate(2-) [periplasm]. Mannose 6-phosphate transport via diffusion (extracellular to periplasm), encoded by HDIPCFJB_01611 or HDIPCFJB_03785 or HDIPCFJB_03022 or HDIPCFJB_02505.
- melibiose [extracellular space] ⇌ melibiose [periplasm]. melibiose transport via diffusion (extracellular to periplasm), encoded by HDIPCFJB_03785 or HDIPCFJB_03022 or HDIPCFJB_02505 or HDIPCFJB_01611.
- dimethyl sulfoxide [extracellular space] ⇌ dimethyl sulfoxide [periplasm]. Dimethyl sulfoxide transport via diffusion (extracellular to periplasm), encoded by HDIPCFJB_03785 or HDIPCFJB_03022 or HDIPCFJB_02505 or HDIPCFJB_01611.
- beta-D-fructofuranose [extracellular space] ⇌ beta-D-fructofuranose [periplasm]. D-fructose transport via diffusion (extracellular to periplasm), encoded by HDIPCFJB_03785 or HDIPCFJB_03022 or HDIPCFJB_02505 or HDIPCFJB_01611.
- alpha-L-fucose [extracellular space] ⇌ alpha-L-fucose [periplasm]. L-fucose transport via diffusion (extracellular to periplasm), encoded by HDIPCFJB_03785 or HDIPCFJB_03022 or HDIPCFJB_02505 or HDIPCFJB_01611.
- fumarate(2-) [extracellular space] ⇌ fumarate(2-) [periplasm]. Fumarate transport via diffusion (extracellular to periplasm), encoded by HDIPCFJB_03785 or HDIPCFJB_03022 or HDIPCFJB_02505 or HDIPCFJB_01611.
- iron(2+) [extracellular space] ⇌ iron(2+) [periplasm]. iron (II) transport via diffusion (extracellular to periplasm), encoded by HDIPCFJB_02505 or HDIPCFJB_01611 or HDIPCFJB_03785 or HDIPCFJB_03022.
- NMN(-) [extracellular space] ⇌ NMN(-) [periplasm]. NMN transport via diffusion (extracellular to periplasm), encoded by HDIPCFJB_03785 or HDIPCFJB_03022 or HDIPCFJB_02505 or HDIPCFJB_01611.
- nitrite [extracellular space] ⇌ nitrite [periplasm]. nitrite transport via diffusion (extracellular to periplasm), encoded by HDIPCFJB_03785 or HDIPCFJB_03022 or HDIPCFJB_02505 or HDIPCFJB_01611.
- 2',3'-cyclic AMP(1-) [extracellular space] ⇌ 2',3'-cyclic AMP(1-) [periplasm]. 23cAMP transport via diffusion (extracellular to periplasm), encoded by HDIPCFJB_03785 or HDIPCFJB_03022 or HDIPCFJB_02505 or HDIPCFJB_01611.
- 2',3'-cyclic CMP(1-) [extracellular space] ⇌ 2',3'-cyclic CMP(1-) [periplasm]. 23cCMP transport via diffusion (extracellular to periplasm), encoded by HDIPCFJB_03785 or HDIPCFJB_03022 or HDIPCFJB_02505 or HDIPCFJB_01611.
- 2',3'-cyclic UMP(1-) [extracellular space] ⇌ 2',3'-cyclic UMP(1-) [periplasm]. 23cUMP transport via diffusion (extracellular to periplasm), encoded by HDIPCFJB_03785 or HDIPCFJB_03022 or HDIPCFJB_02505 or HDIPCFJB_01611.
- 2',3'-cyclic GMP(1-) [extracellular space] ⇌ 2',3'-cyclic GMP(1-) [periplasm]. 23cGMP transport via diffusion (extracellular to periplasm), encoded by HDIPCFJB_03785 or HDIPCFJB_03022 or HDIPCFJB_02505 or HDIPCFJB_01611.
- 3'-AMP(2-) [extracellular space] ⇌ 3'-AMP(2-) [periplasm]. 3AMP transport via diffusion (extracellular to periplasm), encoded by HDIPCFJB_03785 or HDIPCFJB_03022 or HDIPCFJB_02505 or HDIPCFJB_01611.
- 3'-CMP(2-) [extracellular space] ⇌ 3'-CMP(2-) [periplasm]. 3CMP transport via diffusion (extracellular to periplasm), encoded by HDIPCFJB_03785 or HDIPCFJB_03022 or HDIPCFJB_02505 or HDIPCFJB_01611.
- GDP(3-) [extracellular space] ⇌ GDP(3-) [periplasm]. GDP transport via diffusion (extracellular to periplasm), encoded by HDIPCFJB_03022 or HDIPCFJB_02505 or HDIPCFJB_01611 or HDIPCFJB_03785.
- trimethylammonium [extracellular space] ⇌ trimethylammonium [periplasm]. Trimethylamine transport via diffusion (extracellular to periplasm), encoded by HDIPCFJB_03785 or HDIPCFJB_03022 or HDIPCFJB_02505 or HDIPCFJB_01611.
- trimethylamine N-oxide [extracellular space] ⇌ trimethylamine N-oxide [periplasm]. Trimethylamine N-oxide transport via diffusion (extracellular to periplasm), encoded by HDIPCFJB_03785 or HDIPCFJB_03022 or HDIPCFJB_02505 or HDIPCFJB_01611.
- alpha,alpha-trehalose [extracellular space] ⇌ alpha,alpha-trehalose [periplasm]. trehalose transport via diffusion (extracellular to periplasm), encoded by HDIPCFJB_03785 or HDIPCFJB_03022 or HDIPCFJB_02505 or HDIPCFJB_01611.
- L-tryptophan zwitterion [extracellular space] ⇌ L-tryptophan zwitterion [periplasm]. L-tryptophan transport via diffusion (extracellular to periplasm), encoded by HDIPCFJB_03785 or HDIPCFJB_03022 or HDIPCFJB_02505 or HDIPCFJB_01611.
- (R)-pantothenate [extracellular space] ⇌ (R)-pantothenate [periplasm]. Pantothenate transport via diffusion (extracellular to periplasm), encoded by HDIPCFJB_03785 or HDIPCFJB_03022 or HDIPCFJB_02505 or HDIPCFJB_01611.
- Thiosulfate [extracellular space] ⇌ Thiosulfate [periplasm]. Thiosulfate transport via diffusion (extracellular to periplasm), encoded by HDIPCFJB_03785 or HDIPCFJB_03022 or HDIPCFJB_02505 or HDIPCFJB_01611.
- L-tyrosine [extracellular space] ⇌ L-tyrosine [periplasm]. L-tyrosine transport via diffusion (extracellular to periplasm), encoded by HDIPCFJB_03785 or HDIPCFJB_03022 or HDIPCFJB_02505 or HDIPCFJB_01611.
- uracil [extracellular space] ⇌ uracil [periplasm]. uracil transport via diffusion (extracellular to periplasm), encoded by HDIPCFJB_03785 or HDIPCFJB_03022 or HDIPCFJB_02505 or HDIPCFJB_01611.
- carbamimidic acid [extracellular space] ⇌ carbamimidic acid [periplasm]. Urea transport via diffusion (extracellular to periplasm), encoded by HDIPCFJB_03785 or HDIPCFJB_03022 or HDIPCFJB_02505 or HDIPCFJB_01611.
- ethanesulfonate [extracellular space] ⇌ ethanesulfonate [periplasm]. ethanesulfonate transport via diffusion (extracellular to periplasm), encoded by HDIPCFJB_03785 or HDIPCFJB_03022 or HDIPCFJB_02505 or HDIPCFJB_01611.
- butane-1-sulfonate [extracellular space] ⇌ butane-1-sulfonate [periplasm]. butanesulfonate transport via diffusion (extracellular to periplasm), encoded by HDIPCFJB_03785 or HDIPCFJB_03022 or HDIPCFJB_02505 or HDIPCFJB_01611.
- (R)-lipoic acid [extracellular space] ⇌ (R)-lipoic acid [periplasm]. lipoate transport via diffusion (extracellular to periplasm), encoded by HDIPCFJB_02505 or HDIPCFJB_01611 or HDIPCFJB_03022 or HDIPCFJB_03785.
- L-valine zwitterion [extracellular space] ⇌ L-valine zwitterion [periplasm]. L-valine transport via diffusion (extracellular to periplasm), encoded by HDIPCFJB_03785 or HDIPCFJB_03022 or HDIPCFJB_02505 or HDIPCFJB_01611.
- 7H-xanthine [extracellular space] ⇌ 7H-xanthine [periplasm]. xanthine transport via diffusion (extracellular to periplasm), encoded by HDIPCFJB_03785 or HDIPCFJB_03022 or HDIPCFJB_02505 or HDIPCFJB_01611.
- D-xylopyranose [extracellular space] ⇌ D-xylopyranose [periplasm]. D-xylose transport via diffusion (extracellular to periplasm), encoded by HDIPCFJB_03785 or HDIPCFJB_03022 or HDIPCFJB_02505 or HDIPCFJB_01611.
- 3-phenylpropionate [extracellular space] ⇌ 3-phenylpropionate [periplasm]. 3-phenylpropionate transport via diffusion (extracellular to periplasm), encoded by HDIPCFJB_03785 or HDIPCFJB_03022 or HDIPCFJB_02505 or HDIPCFJB_01611.
- gamma-aminobutyric acid [extracellular space] ⇌ gamma-aminobutyric acid [periplasm]. 4-aminobutyrate transport via diffusion (extracellular to periplasm), encoded by HDIPCFJB_03785 or HDIPCFJB_03022 or HDIPCFJB_02505 or HDIPCFJB_01611.
- hydrogenphosphite [extracellular space] ⇌ hydrogenphosphite [periplasm]. Phosphonate transport via diffusion (extracellular to periplasm), encoded by HDIPCFJB_03785 or HDIPCFJB_03022 or HDIPCFJB_02505 or HDIPCFJB_01611.
- beta-D-galactose [extracellular space] ⇌ beta-D-galactose [periplasm]. beta D-galactose transport via diffusion (extracellular to periplasm), encoded by HDIPCFJB_01611 or HDIPCFJB_03785 or HDIPCFJB_03022 or HDIPCFJB_02505.
- 1,4-butanediammonium [extracellular space] ⇌ 1,4-butanediammonium [periplasm]. putrescine transport via diffusion (extracellular to periplasm), encoded by HDIPCFJB_03785 or HDIPCFJB_03022 or HDIPCFJB_02505 or HDIPCFJB_01611.
- pyruvate [extracellular space] ⇌ pyruvate [periplasm]. pyruvate transport via diffusion (extracellular to periplasm), encoded by HDIPCFJB_03785 or HDIPCFJB_03022 or HDIPCFJB_02505 or HDIPCFJB_01611.
- sulfonatoacetate [extracellular space] ⇌ sulfonatoacetate [periplasm]. sulfoaceate transport via diffusion (extracellular to periplasm), encoded by HDIPCFJB_02505 or HDIPCFJB_01611 or HDIPCFJB_03785 or HDIPCFJB_03022.
- D-serine [extracellular space] ⇌ D-serine [periplasm]. D-serine transport via diffusion (extracellular to periplasm), encoded by HDIPCFJB_03785 or HDIPCFJB_03022 or HDIPCFJB_02505 or HDIPCFJB_01611.
- L-serine [extracellular space] ⇌ L-serine [periplasm]. L-serine transport via diffusion (extracellular to periplasm), encoded by HDIPCFJB_03785 or HDIPCFJB_03022 or HDIPCFJB_02505 or HDIPCFJB_01611.
- nitric oxide [extracellular space] ⇌ nitric oxide [periplasm]. nitric oxide transport via diffusion (extracellular to periplasm), encoded by HDIPCFJB_03785 or HDIPCFJB_03022 or HDIPCFJB_02505 or HDIPCFJB_01611.
- dinitrogen oxide [extracellular space] ⇌ dinitrogen oxide [periplasm]. nitrious oxide transport via diffusion (extracellular to periplasm), encoded by HDIPCFJB_03785 or HDIPCFJB_03022 or HDIPCFJB_02505 or HDIPCFJB_01611.
- 2-phenylethanaminium [extracellular space] ⇌ 2-phenylethanaminium [periplasm]. phenethylamine transport via diffusion (extracellular to periplasm), encoded by HDIPCFJB_03785 or HDIPCFJB_03022 or HDIPCFJB_02505 or HDIPCFJB_01611.
- phenylacetaldehyde [extracellular space] ⇌ phenylacetaldehyde [periplasm]. phenethylacetaldehyde transport via diffusion (extracellular to periplasm), encoded by HDIPCFJB_03785 or HDIPCFJB_03022 or HDIPCFJB_02505 or HDIPCFJB_01611.
- N-acetyl-alpha-D-galactosamine 1-phosphate(2-) [extracellular space] ⇌ N-acetyl-alpha-D-galactosamine 1-phosphate(2-) [periplasm]. N-acetyl-D-galactosamine 1-phosphate transport via diffusion (extracellular to periplasm), encoded by HDIPCFJB_03785 or HDIPCFJB_03022 or HDIPCFJB_02505 or HDIPCFJB_01611.
- N-acetyl-alpha-D-galactosamine [extracellular space] ⇌ N-acetyl-alpha-D-galactosamine [periplasm]. N-acetyl-D-galactosamine transport via diffusion (extracellular to periplasm), encoded by HDIPCFJB_03785 or HDIPCFJB_03022 or HDIPCFJB_02505 or HDIPCFJB_01611.
- 1-phosphonato-alpha-D-glucuronate(3-) [extracellular space] ⇌ 1-phosphonato-alpha-D-glucuronate(3-) [periplasm]. D-glucuronate 1-phosphate transport via diffusion (extracellular to periplasm), encoded by HDIPCFJB_03785 or HDIPCFJB_03022 or HDIPCFJB_02505 or HDIPCFJB_01611.
- UDP-alpha-D-glucuronate(3-) [extracellular space] ⇌ UDP-alpha-D-glucuronate(3-) [periplasm]. UDP-D-glucuronate transport via diffusion (extracellular to periplasm), encoded by HDIPCFJB_03785 or HDIPCFJB_03022 or HDIPCFJB_02505 or HDIPCFJB_01611.
- isethionate [extracellular space] ⇌ isethionate [periplasm]. isethionate transport via diffusion (extracellular to periplasm), encoded by HDIPCFJB_03785 or HDIPCFJB_03022 or HDIPCFJB_02505 or HDIPCFJB_01611.
- UDP-alpha-D-glucose(2-) [extracellular space] ⇌ UDP-alpha-D-glucose(2-) [periplasm]. UDPglucose transport via diffusion (extracellular to periplasm), encoded by HDIPCFJB_03785 or HDIPCFJB_03022 or HDIPCFJB_02505 or HDIPCFJB_01611.
- UDP-alpha-D-galactose(2-) [extracellular space] ⇌ UDP-alpha-D-galactose(2-) [periplasm]. UDPgalactose transport via diffusion (extracellular to periplasm), encoded by HDIPCFJB_03022 or HDIPCFJB_02505 or HDIPCFJB_01611 or HDIPCFJB_03785.
- N-acetyl-alpha-D-glucosamine 1-phosphate(2-) [extracellular space] ⇌ N-acetyl-alpha-D-glucosamine 1-phosphate(2-) [periplasm]. N-acetyl-D-glucosamine 1-phosphate transport via diffusion (extracellular to periplasm), encoded by HDIPCFJB_03785 or HDIPCFJB_03022 or HDIPCFJB_02505 or HDIPCFJB_01611.
- UDP-N-acetyl-alpha-D-glucosamine(2-) [extracellular space] ⇌ UDP-N-acetyl-alpha-D-glucosamine(2-) [periplasm]. UDP-N-acetyl-D-glucosamine transport via diffusion (extracellular to periplasm), encoded by HDIPCFJB_03785 or HDIPCFJB_03022 or HDIPCFJB_02505 or HDIPCFJB_01611.
- UDP-N-acetyl-alpha-D-galactosamine(2-) [extracellular space] ⇌ UDP-N-acetyl-alpha-D-galactosamine(2-) [periplasm]. UDP-N-acetyl-D-galactosamine transport via diffusion (extracellular to periplasm), encoded by HDIPCFJB_03785 or HDIPCFJB_03022 or HDIPCFJB_02505 or HDIPCFJB_01611.
- hydrogen cyanide [extracellular space] ⇌ hydrogen cyanide [periplasm]. Cyanide transport via diffusion (extracellular to periplasm), encoded by HDIPCFJB_03785 or HDIPCFJB_03022 or HDIPCFJB_02505 or HDIPCFJB_01611.
- sulfite [extracellular space] ⇌ sulfite [periplasm]. sulfite transport via diffusion (extracellular to periplasm), encoded by HDIPCFJB_03785 or HDIPCFJB_03022 or HDIPCFJB_02505 or HDIPCFJB_01611.
- thiocyanate [extracellular space] ⇌ thiocyanate [periplasm]. Thiocyanate transport via diffusion (extracellular to periplasm), encoded by HDIPCFJB_03785 or HDIPCFJB_03022 or HDIPCFJB_02505 or HDIPCFJB_01611.
- L-methionine (S)-S-oxide [extracellular space] ⇌ L-methionine (S)-S-oxide [periplasm]. L-methionine S-oxide diffusion (extracellular), encoded by HDIPCFJB_03785 or HDIPCFJB_03022 or HDIPCFJB_02505 or HDIPCFJB_01611.
- L-methionine (R)-S-oxide [extracellular space] ⇌ L-methionine (R)-S-oxide [periplasm]. L-methionine R-oxide diffusion (extracellular), encoded by HDIPCFJB_03785 or HDIPCFJB_03022 or HDIPCFJB_02505 or HDIPCFJB_01611.
- 3'-UMP(2-) [extracellular space] ⇌ 3'-UMP(2-) [periplasm]. 3UMP transport via diffusion (extracellular to periplasm), encoded by HDIPCFJB_03785 or HDIPCFJB_03022 or HDIPCFJB_02505 or HDIPCFJB_01611.
- methanesulfonate [extracellular space] ⇌ methanesulfonate [periplasm]. methanesulfonate transport via diffusion (extracellular to periplasm), encoded by HDIPCFJB_03785 or HDIPCFJB_03022 or HDIPCFJB_02505 or HDIPCFJB_01611.
- guanosine 3'-monophosphate(2-) [extracellular space] ⇌ guanosine 3'-monophosphate(2-) [periplasm]. 3GMP transport via diffusion (extracellular to periplasm), encoded by HDIPCFJB_03785 or HDIPCFJB_03022 or HDIPCFJB_02505 or HDIPCFJB_01611.
- sulfate [extracellular space] ⇌ sulfate [periplasm]. sulfate transport via diffusion (extracellular to periplasm), encoded by HDIPCFJB_03785 or HDIPCFJB_03022 or HDIPCFJB_02505 or HDIPCFJB_01611.
- dopaminium(1+) [extracellular space] ⇌ dopaminium(1+) [periplasm]. dopamine transport via diffusion (extracellular to periplasm), encoded by HDIPCFJB_03785 or HDIPCFJB_03022 or HDIPCFJB_02505 or HDIPCFJB_01611.
- (4-hydroxyphenyl)acetaldehyde [extracellular space] ⇌ (4-hydroxyphenyl)acetaldehyde [periplasm]. 4-hydroxyphenylacetaldehyde transport via diffusion (extracellular to periplasm), encoded by HDIPCFJB_03785 or HDIPCFJB_03022 or HDIPCFJB_02505 or HDIPCFJB_01611.
- spermidine(3+) [extracellular space] ⇌ spermidine(3+) [periplasm]. spermidine transport via diffusion (extracellular to periplasm), encoded by HDIPCFJB_01611 or HDIPCFJB_03785 or HDIPCFJB_03022 or HDIPCFJB_02505.
- ethanolaminium(1+) [extracellular space] ⇌ ethanolaminium(1+) [periplasm]. ethanolamine transport via diffusion (extracellular), encoded by HDIPCFJB_03785 or HDIPCFJB_03022 or HDIPCFJB_02505 or HDIPCFJB_01611.
- sn-glycero-3-phosphoserine(1-) [extracellular space] ⇌ sn-glycero-3-phosphoserine(1-) [periplasm]. glycerophosphserine transport via diffusion (extracellular to periplasm), encoded by HDIPCFJB_03785 or HDIPCFJB_03022 or HDIPCFJB_02505 or HDIPCFJB_01611.
- succinate(2-) [extracellular space] ⇌ succinate(2-) [periplasm]. succinate transport via diffusion (extracellular to periplasm), encoded by HDIPCFJB_03785 or HDIPCFJB_03022 or HDIPCFJB_02505 or HDIPCFJB_01611.
- sucrose [extracellular space] ⇌ sucrose [periplasm]. sucrose transport transport via diffusion (extracellular to periplasm), encoded by HDIPCFJB_03785 or HDIPCFJB_03022 or HDIPCFJB_02505 or HDIPCFJB_01611.
- glycerol 2-phosphate(2-) [extracellular space] ⇌ glycerol 2-phosphate(2-) [periplasm]. Glycerol-2-phosphate transport via diffusion (extracellular to periplasm), encoded by HDIPCFJB_03785 or HDIPCFJB_03022 or HDIPCFJB_02505 or HDIPCFJB_01611.
- O-phosphonato-L-serine(2-) [extracellular space] ⇌ O-phosphonato-L-serine(2-) [periplasm]. phospho-L-serine transport via diffusion (extracellular to periplasm), encoded by HDIPCFJB_03785 or HDIPCFJB_03022 or HDIPCFJB_02505 or HDIPCFJB_01611.
- L-tartrate(2-) [extracellular space] ⇌ L-tartrate(2-) [periplasm]. Tartrate transport via diffusion (extracellular to periplasm), encoded by HDIPCFJB_03785 or HDIPCFJB_03022 or HDIPCFJB_02505 or HDIPCFJB_01611.
- D-ribofuranose 5-phosphate(2-) [extracellular space] ⇌ D-ribofuranose 5-phosphate(2-) [periplasm]. Ribose 5-phosphate transport via diffusion (extracellular to periplasm), encoded by HDIPCFJB_03785 or HDIPCFJB_03022 or HDIPCFJB_02505 or HDIPCFJB_01611.
- O-phosphonato-L-threonine(2-) [extracellular space] ⇌ O-phosphonato-L-threonine(2-) [periplasm]. phospho-L-threonine transport via diffusion (extracellular to periplasm), encoded by HDIPCFJB_03785 or HDIPCFJB_03022 or HDIPCFJB_02505 or HDIPCFJB_01611.
- O(4)-phosphonatotyrosine(2-) [extracellular space] ⇌ O(4)-phosphonatotyrosine(2-) [periplasm]. phopho-L-tyrosine transport via diffusion (extracellular to periplasm), encoded by HDIPCFJB_03785 or HDIPCFJB_03022 or HDIPCFJB_02505 or HDIPCFJB_01611.
- taurine [extracellular space] ⇌ taurine [periplasm]. taurine transport via diffusion (extracellular to periplasm), encoded by HDIPCFJB_03785 or HDIPCFJB_03022 or HDIPCFJB_02505 or HDIPCFJB_01611.
- L-threonine zwitterion [extracellular space] ⇌ L-threonine zwitterion [periplasm]. L-threonine transport via diffusion (extracellular to periplasm), encoded by HDIPCFJB_03785 or HDIPCFJB_03022 or HDIPCFJB_02505 or HDIPCFJB_01611.
- thymidine [extracellular space] ⇌ thymidine [periplasm]. thymidine transport via diffusion (extracellular to periplasm), encoded by HDIPCFJB_03785 or HDIPCFJB_03022 or HDIPCFJB_02505 or HDIPCFJB_01611.
- citrate(3-) [extracellular space] ⇌ citrate(3-) [periplasm]. citrate transport via diffusion (extracellular to periplasm), encoded by HDIPCFJB_03785 or HDIPCFJB_03022 or HDIPCFJB_02505 or HDIPCFJB_01611.
- N-acetyl-D-glucosamine [extracellular space] ⇌ N-acetyl-D-glucosamine [periplasm]. N-Acetyl-D-glucosamine transport via diffusion (extracellular to periplasm), encoded by HDIPCFJB_03785 or HDIPCFJB_03022 or HDIPCFJB_02505 or HDIPCFJB_01611.
- D-Methionine [extracellular space] ⇌ D-Methionine [periplasm]. D-methionine transport via diffusion (extracellular to periplasm), encoded by HDIPCFJB_03785 or HDIPCFJB_03022 or HDIPCFJB_02505 or HDIPCFJB_01611.
- L-methionine [extracellular space] ⇌ L-methionine [periplasm]. L-methionine transport via diffusion (extracellular to periplasm), encoded by HDIPCFJB_03785 or HDIPCFJB_03022 or HDIPCFJB_02505 or HDIPCFJB_01611.